Mevalonate Branch of Isoprenoid Biosynthesis in Cytophaga hutchinsonii ATCC 33406
Subsystem of Cytophaga_hutchinsonii_ATCC_33406_SEED_model (yw595/SEED), a genome-scale metabolic model of Cytophaga hutchinsonii ATCC 33406. It holds 10 reactions and 8 genes.

1. 1-Deoxy-D-xylulose-5-phosphate pyruvate-lyase (carboxylating), EC 2.2.1.7
   Pyruvate + H+ + Glyceraldehyde3-phosphate → CO2 + 1-deoxy-D-xylulose5-phosphate  (cytosol)
   Genes: peg.3470

2. 1-Deoxy-D-xylulose-5-phosphate isomeroreductase, EC 1.1.1.267
   NADP + 2-C-methyl-D-erythritol4-phosphate ⇌ NADPH + H+ + 1-deoxy-D-xylulose5-phosphate  (cytosol)
   Genes: peg.2861

3. isopentenyl-diphosphate:NAD(P)+ oxidoreductase, EC 1.17.1.2
   NADPH + H+ + 1-Hydroxy-2-methyl-2-butenyl 4-diphosphate → H2O + NADP + Isopentenyldiphosphate  (cytosol)
   Genes: peg.81

4. Isopentenyl-diphosphate delta3-delta2-isomerase, EC 5.3.3.2
   Isopentenyldiphosphate ⇌ DMAPP  (cytosol)
   Genes: peg.641

5. di-trans,poly-cis-Decaprenyl-diphosphate:isopentenyl-diphosphate, EC 2.5.1.31
   7 Isopentenyldiphosphate + trans,trans,cis-Geranylgeranyl diphosphate → 7 PPi + Bactoprenyl diphosphate  (cytosol)
   Genes: peg.3252

6. Farnesyl diphosphate:Isopentenyl diphosphate farnesyl transferase, EC 2.5.1.-
   Isopentenyldiphosphate + Farnesyldiphosphate → PPi + trans,trans,cis-Geranylgeranyl diphosphate  (cytosol)
   Genes: peg.3252

7. dimethyallyl diphosphate:NADP+ oxidoreductase, EC 1.17.1.2
   NADPH + H+ + 1-Hydroxy-2-methyl-2-butenyl 4-diphosphate → H2O + NADP + DMAPP  (cytosol)
   Genes: peg.81

8. CTP: 2-C-Methyl-D-erythritol 4-phosphate cytidylyltransferase, EC 2.7.7.60
   CTP + 2-C-methyl-D-erythritol4-phosphate ⇌ PPi + 4--cytidine5-diphospho-2-C-methyl-D-erythritol  (cytosol)
   Genes: peg.2966

9. ATP: 4-(Cytidine 5'-diphospho)-2-C-methyl-D-erythritol, EC 2.7.1.148
   ATP + 4--cytidine5-diphospho-2-C-methyl-D-erythritol ⇌ ADP + 2-phospho-4--cytidine5-diphospho-2-C-methyl-D-erythritol  (cytosol)
   Genes: peg.1151

10. 2-Phospho-4-(cytidine 5'-diphospho)-2-C-methyl-D-erythritol, EC 4.6.1.12
   2-phospho-4--cytidine5-diphospho-2-C-methyl-D-erythritol ⇌ CMP + 2-C-methyl-D-erythritol2-4-cyclodiphosphate  (cytosol)
   Genes: peg.3037